Biosynthesis of amino acids - Burkholderia mayonis
KEGG pathway buu01230
Organism: Burkholderia mayonis (Prokaryotes > Bacteria > Betaproteobacteria > Burkholderia)
Derived from the reference map by orthology, which does not show that the pathway is active here.
Class: Pathway map

## Valine/isoleucine biosynthesis, pyruvate => valine / 2-oxobutanoate => isoleucine (module M00019, complete in this genome)
Step 1: Pyruvate => (S)-2-Acetolactate. (S)-2-Acetolactate + CO2 <=> 2 Pyruvate (R00226, EC 2.2.1.6). Catalysed by acetolactate synthase I/II/III large subunit: WS70_00755, WS70_11800, WS70_21930, WS70_26880; acetolactate synthase I/III small subunit: WS70_11795.
Step 2: (S)-2-Acetolactate <=> 3-Hydroxy-3-methyl-2-oxobutanoic acid (R05071, EC 1.1.1.86). Catalysed by ketol-acid reductoisomerase: WS70_11790, WS70_18920.
Step 3: 3-Hydroxy-3-methyl-2-oxobutanoic acid => (R)-2,3-Dihydroxy-3-methylbutanoate. (R)-2,3-Dihydroxy-3-methylbutanoate + NADP+ <=> 3-Hydroxy-3-methyl-2-oxobutanoic acid + NADPH + H+ (R04440, EC 1.1.1.86). Catalysed by ketol-acid reductoisomerase: WS70_11790, WS70_18920.
* Alternative to steps 2-3: (S)-2-Acetolactate => (R)-2,3-Dihydroxy-3-methylbutanoate. (R)-2,3-Dihydroxy-3-methylbutanoate + NADP+ <=> (S)-2-Acetolactate + NADPH + H+ (R04439, EC 1.1.1.86). Catalysed by ketol-acid reductoisomerase: WS70_11790, WS70_18920.
Step 4: (R)-2,3-Dihydroxy-3-methylbutanoate => 3-Methyl-2-oxobutanoic acid. (R)-2,3-Dihydroxy-3-methylbutanoate <=> 3-Methyl-2-oxobutanoic acid + H2O (R04441, EC 4.2.1.9). Catalysed by dihydroxy-acid dehydratase: WS70_04800.
Step 5: 3-Methyl-2-oxobutanoic acid <=> L-Valine. L-Valine + 2-Oxoglutarate <=> 3-Methyl-2-oxobutanoic acid + L-Glutamate (R01214, EC 2.6.1.42). Catalysed by branched-chain amino acid aminotransferase: WS70_03970, WS70_26445.
Step 6: New starting compound: 2-Oxobutanoate => (S)-2-Aceto-2-hydroxybutanoate. Pyruvate + 2-Oxobutanoate <=> (S)-2-Aceto-2-hydroxybutanoate + CO2 (R08648, EC 2.2.1.6). Catalysed by acetolactate synthase I/II/III large subunit: WS70_00755, WS70_11800, WS70_21930, WS70_26880; acetolactate synthase I/III small subunit: WS70_11795.
Step 7: (S)-2-Aceto-2-hydroxybutanoate <=> (R)-3-Hydroxy-3-methyl-2-oxopentanoate (R05069, EC 1.1.1.86). Catalysed by ketol-acid reductoisomerase: WS70_11790, WS70_18920.
Step 8: (R)-3-Hydroxy-3-methyl-2-oxopentanoate => (R)-2,3-Dihydroxy-3-methylpentanoate. (R)-2,3-Dihydroxy-3-methylpentanoate + NADP+ <=> (R)-3-Hydroxy-3-methyl-2-oxopentanoate + NADPH + H+ (R05068, EC 1.1.1.86). Catalysed by ketol-acid reductoisomerase: WS70_11790, WS70_18920.
Step 9: (R)-2,3-Dihydroxy-3-methylpentanoate => (S)-3-Methyl-2-oxopentanoic acid. (R)-2,3-Dihydroxy-3-methylpentanoate <=> (S)-3-Methyl-2-oxopentanoic acid + H2O (R05070, EC 4.2.1.9). Catalysed by dihydroxy-acid dehydratase: WS70_04800.
Step 10: (S)-3-Methyl-2-oxopentanoic acid <=> L-Isoleucine. L-Isoleucine + 2-Oxoglutarate <=> (S)-3-Methyl-2-oxopentanoic acid + L-Glutamate (R02199, EC 2.6.1.42). Catalysed by branched-chain amino acid aminotransferase: WS70_03970, WS70_26445.

## Lysine biosynthesis, succinyl-DAP pathway, aspartate => lysine (module M00016, complete in this genome)
Step 1: L-Aspartate => 4-Phospho-L-aspartate. ATP + L-Aspartate <=> ADP + 4-Phospho-L-aspartate (R00480, EC 2.7.2.4). Catalysed by aspartate kinase: WS70_06560.
Step 2: 4-Phospho-L-aspartate => L-Aspartate 4-semialdehyde. L-Aspartate 4-semialdehyde + Orthophosphate + NADP+ <=> 4-Phospho-L-aspartate + NADPH + H+ (R02291, EC 1.2.1.11). Catalysed by aspartate-semialdehyde dehydrogenase: WS70_25940.
Step 3: L-Aspartate 4-semialdehyde => (2S,4S)-4-Hydroxy-2,3,4,5-tetrahydrodipicolinate. L-Aspartate 4-semialdehyde + Pyruvate <=> (2S,4S)-4-Hydroxy-2,3,4,5-tetrahydrodipicolinate + H2O (R10147, EC 4.3.3.7). Catalysed by 4-hydroxy-tetrahydrodipicolinate synthase: WS70_06445, WS70_15710.
Step 4: (2S,4S)-4-Hydroxy-2,3,4,5-tetrahydrodipicolinate => 2,3,4,5-Tetrahydrodipicolinate. 2,3,4,5-Tetrahydrodipicolinate + NAD+ + H2O <=> (2S,4S)-4-Hydroxy-2,3,4,5-tetrahydrodipicolinate + NADH + H+ (R04198, EC 1.17.1.8). Catalysed by 4-hydroxy-tetrahydrodipicolinate reductase: WS70_03075. Alternatively: 2,3,4,5-Tetrahydrodipicolinate + NADP+ + H2O <=> (2S,4S)-4-Hydroxy-2,3,4,5-tetrahydrodipicolinate + NADPH + H+ (R04199, EC 1.17.1.8). Catalysed by 4-hydroxy-tetrahydrodipicolinate reductase: WS70_03075.
Step 5: 2,3,4,5-Tetrahydrodipicolinate => N-Succinyl-2-L-amino-6-oxoheptanedioate. Succinyl-CoA + 2,3,4,5-Tetrahydrodipicolinate + H2O <=> CoA + N-Succinyl-2-L-amino-6-oxoheptanedioate (R04365, EC 2.3.1.117). Catalysed by 2,3,4,5-tetrahydropyridine-2,6-dicarboxylate N-succinyltransferase: WS70_06820.
Step 6: N-Succinyl-2-L-amino-6-oxoheptanedioate => N-Succinyl-LL-2,6-diaminoheptanedioate. N-Succinyl-LL-2,6-diaminoheptanedioate + 2-Oxoglutarate <=> N-Succinyl-2-L-amino-6-oxoheptanedioate + L-Glutamate (R04475, EC 2.6.1.17). Catalysed by acetylornithine/N-succinyldiaminopimelate aminotransferase: argD (WS70_04675); N-succinyldiaminopimelate aminotransferase: WS70_06825.
Step 7: N-Succinyl-LL-2,6-diaminoheptanedioate => LL-2,6-Diaminoheptanedioate. N-Succinyl-LL-2,6-diaminoheptanedioate + H2O <=> Succinate + LL-2,6-Diaminoheptanedioate (R02734, EC 3.5.1.18). Catalysed by succinyl-diaminopimelate desuccinylase: WS70_06810.
Step 8: LL-2,6-Diaminoheptanedioate <=> meso-2,6-Diaminoheptanedioate (R02735, EC 5.1.1.7). Catalysed by diaminopimelate epimerase: WS70_16595.
Step 9: meso-2,6-Diaminoheptanedioate => L-Lysine. meso-2,6-Diaminoheptanedioate <=> L-Lysine + CO2 (R00451, EC 4.1.1.20). Catalysed by diaminopimelate decarboxylase: WS70_01760, WS70_18910.

## Histidine biosynthesis, PRPP => histidine (module M00026, complete in this genome)
Step 1: 5-Phospho-alpha-D-ribose 1-diphosphate => 1-(5-Phospho-D-ribosyl)-ATP. 1-(5-Phospho-D-ribosyl)-ATP + Diphosphate <=> ATP + 5-Phospho-alpha-D-ribose 1-diphosphate (R01071, EC 2.4.2.17). Catalysed by ATP phosphoribosyltransferase: hisG (WS70_01945); ATP phosphoribosyltransferase regulatory subunit: hisZ (WS70_09180).
Step 2: 1-(5-Phospho-D-ribosyl)-ATP => Phosphoribosyl-AMP. 1-(5-Phospho-D-ribosyl)-ATP + H2O <=> Phosphoribosyl-AMP + Diphosphate (R04035, EC 3.6.1.31). Catalysed by phosphoribosyl-ATP pyrophosphohydrolase: WS70_01990.
Step 3: Phosphoribosyl-AMP => 5-(5-Phospho-D-ribosylaminoformimino)-1-(5-phosphoribosyl)-imidazole-4-carboxamide. Phosphoribosyl-AMP + H2O <=> 5-(5-Phospho-D-ribosylaminoformimino)-1-(5-phosphoribosyl)-imidazole-4-carboxamide (R04037, EC 3.5.4.19). Catalysed by phosphoribosyl-AMP cyclohydrolase: WS70_01985.
Step 4: 5-(5-Phospho-D-ribosylaminoformimino)-1-(5-phosphoribosyl)-imidazole-4-carboxamide <=> N-(5'-Phospho-D-1'-ribulosylformimino)-5-amino-1-(5''-phospho-D-ribosyl)-4-imidazolecarboxamide (R04640, EC 5.3.1.16). Catalysed by phosphoribosylformimino-5-aminoimidazole carboxamide ribotide isomerase: WS70_01975.
Step 5: N-(5'-Phospho-D-1'-ribulosylformimino)-5-amino-1-(5''-phospho-D-ribosyl)-4-imidazolecarboxamide => D-erythro-1-(Imidazol-4-yl)glycerol 3-phosphate. N-(5'-Phospho-D-1'-ribulosylformimino)-5-amino-1-(5''-phospho-D-ribosyl)-4-imidazolecarboxamide + L-Glutamine <=> D-erythro-1-(Imidazol-4-yl)glycerol 3-phosphate + 1-(5'-Phosphoribosyl)-5-amino-4-imidazolecarboxamide + L-Glutamate (R04558, EC 4.3.2.10). Catalysed by imidazole glycerol-phosphate synthase subunit HisF: WS70_01980; imidazole glycerol-phosphate synthase subunit HisH: hisH (WS70_01970).
Step 6: D-erythro-1-(Imidazol-4-yl)glycerol 3-phosphate => 3-(Imidazol-4-yl)-2-oxopropyl phosphate. D-erythro-1-(Imidazol-4-yl)glycerol 3-phosphate <=> 3-(Imidazol-4-yl)-2-oxopropyl phosphate + H2O (R03457, EC 4.2.1.19). Catalysed by imidazoleglycerol-phosphate dehydratase: WS70_01960.
Step 7: 3-(Imidazol-4-yl)-2-oxopropyl phosphate => L-Histidinol phosphate. L-Histidinol phosphate + 2-Oxoglutarate <=> 3-(Imidazol-4-yl)-2-oxopropyl phosphate + L-Glutamate (R03243, EC 2.6.1.9). Catalysed by histidinol-phosphate aminotransferase: WS70_01955, WS70_14945, WS70_22985.
Step 8: L-Histidinol phosphate => L-Histidinol. L-Histidinol phosphate + H2O <=> L-Histidinol + Orthophosphate (R03013, EC 3.1.3.15). Catalysed by histidinol-phosphatase: WS70_03610.
Step 9: L-Histidinol => L-Histidinal. L-Histidinol + NAD+ <=> L-Histidinal + NADH + H+ (R03012, EC 1.1.1.23). Catalysed by histidinol dehydrogenase: WS70_01950.
Step 10: L-Histidinal => L-Histidine. L-Histidinal + H2O + NAD+ <=> L-Histidine + NADH + H+ (R01163, EC 1.1.1.23). Catalysed by histidinol dehydrogenase: WS70_01950.

## Shikimate pathway, phosphoenolpyruvate + erythrose-4P => chorismate (module M00022, complete in this genome)
Step 1: Phosphoenolpyruvate + D-Erythrose 4-phosphate => 2-Dehydro-3-deoxy-D-arabino-heptonate 7-phosphate. Phosphoenolpyruvate + D-Erythrose 4-phosphate + H2O <=> 2-Dehydro-3-deoxy-D-arabino-heptonate 7-phosphate + Orthophosphate (R01826, EC 2.5.1.54). Catalysed by 3-deoxy-7-phosphoheptulonate synthase: WS70_01295, WS70_03515, WS70_08495, WS70_24220, WS70_27205.
Step 2: 2-Dehydro-3-deoxy-D-arabino-heptonate 7-phosphate => 3-Dehydroquinate. 2-Dehydro-3-deoxy-D-arabino-heptonate 7-phosphate <=> 3-Dehydroquinate + Orthophosphate (R03083, EC 4.2.3.4). Catalysed by 3-dehydroquinate synthase: WS70_01805.
Step 3: 3-Dehydroquinate => 3-Dehydroshikimate. 3-Dehydroquinate <=> 3-Dehydroshikimate + H2O (R03084, EC 4.2.1.10). Catalysed by 3-dehydroquinate dehydratase II: WS70_02865, WS70_19195.
Step 4: 3-Dehydroshikimate => Shikimate. Shikimate + NADP+ <=> 3-Dehydroshikimate + NADPH + H+ (R02413, EC 1.1.1.25). Catalysed by shikimate dehydrogenase: aroE (WS70_02895).
Step 5: Shikimate => Shikimate 3-phosphate. ATP + Shikimate <=> ADP + Shikimate 3-phosphate (R02412, EC 2.7.1.71). Catalysed by shikimate kinase: WS70_01800.
Step 6: Shikimate 3-phosphate => 5-O-(1-Carboxyvinyl)-3-phosphoshikimate. Phosphoenolpyruvate + Shikimate 3-phosphate <=> Orthophosphate + 5-O-(1-Carboxyvinyl)-3-phosphoshikimate (R03460, EC 2.5.1.19). Catalysed by 3-phosphoshikimate 1-carboxyvinyltransferase: WS70_12635.
Step 7: 5-O-(1-Carboxyvinyl)-3-phosphoshikimate => Chorismate. 5-O-(1-Carboxyvinyl)-3-phosphoshikimate <=> Chorismate + Orthophosphate (R01714, EC 4.2.3.5). Catalysed by chorismate synthase: WS70_10015.

## Tryptophan biosynthesis, chorismate => tryptophan (module M00023, complete in this genome)
Step 1: Chorismate => Anthranilate. Chorismate + Ammonia <=> Anthranilate + Pyruvate + H2O (R00985, EC 4.1.3.27). Catalysed by anthranilate synthase component I: WS70_02445; anthranilate synthase component II: WS70_02440. Alternatively: Chorismate + L-Glutamine <=> Anthranilate + Pyruvate + L-Glutamate (R00986, EC 4.1.3.27). Catalysed by anthranilate synthase component I: WS70_02445; anthranilate synthase component II: WS70_02440.
Step 2: Anthranilate => N-(5-Phospho-D-ribosyl)anthranilate. N-(5-Phospho-D-ribosyl)anthranilate + Diphosphate <=> Anthranilate + 5-Phospho-alpha-D-ribose 1-diphosphate (R01073, EC 2.4.2.18). Catalysed by anthranilate phosphoribosyltransferase: trpD (WS70_02435).
Step 3: N-(5-Phospho-D-ribosyl)anthranilate <=> 1-(2-Carboxyphenylamino)-1-deoxy-D-ribulose 5-phosphate (R03509, EC 5.3.1.24). Catalysed by phosphoribosylanthranilate isomerase: WS70_25925.
Step 4: 1-(2-Carboxyphenylamino)-1-deoxy-D-ribulose 5-phosphate => Indoleglycerol phosphate. 1-(2-Carboxyphenylamino)-1-deoxy-D-ribulose 5-phosphate <=> Indoleglycerol phosphate + CO2 + H2O (R03508, EC 4.1.1.48). Catalysed by indole-3-glycerol phosphate synthase: trpC (WS70_02430).
Step 5: Indoleglycerol phosphate => L-Tryptophan. L-Serine + Indoleglycerol phosphate <=> L-Tryptophan + D-Glyceraldehyde 3-phosphate + H2O (R02722, EC 4.2.1.20). Catalysed by tryptophan synthase alpha chain: WS70_25910; tryptophan synthase beta chain: WS70_25920.

## Ornithine biosynthesis, glutamate => ornithine (module M00028, complete in this genome)
Step 1: L-Glutamate => N-Acetyl-L-glutamate. Acetyl-CoA + L-Glutamate <=> CoA + N-Acetyl-L-glutamate (R00259, EC 2.3.1.1). Catalysed by glutamate N-acetyltransferase / amino-acid N-acetyltransferase: argJ (WS70_02650); amino-acid N-acetyltransferase: WS70_06095.
Step 2: N-Acetyl-L-glutamate => N-Acetyl-L-glutamate 5-phosphate. ATP + N-Acetyl-L-glutamate <=> ADP + N-Acetyl-L-glutamate 5-phosphate (R02649, EC 2.7.2.8). Catalysed by acetylglutamate kinase: WS70_16650.
Step 3: N-Acetyl-L-glutamate 5-phosphate => N-Acetyl-L-glutamate 5-semialdehyde. N-Acetyl-L-glutamate 5-semialdehyde + Orthophosphate + NADP+ <=> N-Acetyl-L-glutamate 5-phosphate + NADPH + H+ (R03443, EC 1.2.1.38). Catalysed by N-acetyl-gamma-glutamyl-phosphate reductase: WS70_01360.
Step 4: N-Acetyl-L-glutamate 5-semialdehyde => N-Acetylornithine. N-Acetylornithine + 2-Oxoglutarate <=> N-Acetyl-L-glutamate 5-semialdehyde + L-Glutamate (R02283, EC 2.6.1.11). Catalysed by acetylornithine/N-succinyldiaminopimelate aminotransferase: argD.
Step 5: N-Acetylornithine => L-Ornithine. N-Acetylornithine + H2O <=> Acetate + L-Ornithine (R00669, EC 3.5.1.16). Catalysed by acetylornithine deacetylase: WS70_07205. Alternatively: N-Acetylornithine + L-Glutamate <=> L-Ornithine + N-Acetyl-L-glutamate (R02282, EC 2.3.1.35). Catalysed by glutamate N-acetyltransferase / amino-acid N-acetyltransferase: argJ.

## Glycolysis, core module involving three-carbon compounds (module M00002, complete in this genome)
Step 1: Glycerone phosphate <=> D-Glyceraldehyde 3-phosphate. D-Glyceraldehyde 3-phosphate <=> Glycerone phosphate (R01015, EC 5.3.1.1). Catalysed by triosephosphate isomerase (TIM): WS70_11735.
Step 2: D-Glyceraldehyde 3-phosphate <=> 3-Phospho-D-glyceroyl phosphate. D-Glyceraldehyde 3-phosphate + Orthophosphate + NAD+ <=> 3-Phospho-D-glyceroyl phosphate + NADH + H+ (R01061, EC 1.2.1.12). Catalysed by glyceraldehyde 3-phosphate dehydrogenase (phosphorylating): gapA (WS70_03020).
Step 3: 3-Phospho-D-glyceroyl phosphate <=> 3-Phospho-D-glycerate. ATP + 3-Phospho-D-glycerate <=> ADP + 3-Phospho-D-glyceroyl phosphate (R01512, EC 2.7.2.3). Catalysed by phosphoglycerate kinase: WS70_03985.
Step 4: 3-Phospho-D-glycerate <=> 2-Phospho-D-glycerate. 2-Phospho-D-glycerate <=> 3-Phospho-D-glycerate (R01518, EC 5.4.2.11). Catalysed by 2,3-bisphosphoglycerate-dependent phosphoglycerate mutase: gpmA (WS70_15230); 2,3-bisphosphoglycerate-dependent phosphoglycerate mutase: WS70_03230.
Step 5: 2-Phospho-D-glycerate <=> Phosphoenolpyruvate. 2-Phospho-D-glycerate <=> Phosphoenolpyruvate + H2O (R00658, EC 4.2.1.11). Catalysed by enolase 1/2/3: eno (WS70_06385).
Step 6: Phosphoenolpyruvate => Pyruvate. ATP + Pyruvate <=> ADP + Phosphoenolpyruvate (R00200, EC 2.7.1.40). Catalysed by pyruvate kinase: WS70_03990, WS70_27995.

## Threonine biosynthesis, aspartate => homoserine => threonine (module M00018, complete in this genome)
Step 1: L-Aspartate => 4-Phospho-L-aspartate. Reaction R00480 (WS70_06560), as in step 1 of module M00016.
Step 2: 4-Phospho-L-aspartate => L-Aspartate 4-semialdehyde. Reaction R02291 (WS70_25940), as in step 2 of module M00016.
Step 3: L-Aspartate 4-semialdehyde => L-Homoserine. L-Homoserine + NAD+ <=> L-Aspartate 4-semialdehyde + NADH + H+ (R01773, EC 1.1.1.3). Catalysed by homoserine dehydrogenase: WS70_07780. Alternatively: L-Homoserine + NADP+ <=> L-Aspartate 4-semialdehyde + NADPH + H+ (R01775, EC 1.1.1.3). Catalysed by homoserine dehydrogenase: WS70_07780.
Step 4: L-Homoserine => O-Phospho-L-homoserine. ATP + L-Homoserine <=> ADP + O-Phospho-L-homoserine (R01771, EC 2.7.1.39). Catalysed by homoserine kinase type II: WS70_26320.
Step 5: O-Phospho-L-homoserine => L-Threonine. O-Phospho-L-homoserine + H2O <=> L-Threonine + Orthophosphate (R01466, EC 4.2.3.1). Catalysed by threonine synthase: WS70_07785.

## Pentose phosphate pathway, non-oxidative phase, fructose-6P => ribose-5P (module M00007, complete in this genome)
Step 1: D-Fructose 6-phosphate + D-Glyceraldehyde 3-phosphate <=> D-Erythrose 4-phosphate + D-Xylulose 5-phosphate (R01067, EC 2.2.1.1). Catalysed by transketolase: WS70_03015.
Step 2: D-Erythrose 4-phosphate + D-Fructose 6-phosphate <=> Sedoheptulose 7-phosphate + D-Glyceraldehyde 3-phosphate. Sedoheptulose 7-phosphate + D-Glyceraldehyde 3-phosphate <=> D-Erythrose 4-phosphate + D-Fructose 6-phosphate (R08575, EC 2.2.1.2). Catalysed by transaldolase: WS70_12285.
Step 3: Sedoheptulose 7-phosphate + D-Glyceraldehyde 3-phosphate <=> D-Ribose 5-phosphate + D-Xylulose 5-phosphate (R01641, EC 2.2.1.1). Catalysed by transketolase: WS70_03015.
Step 4: D-Xylulose 5-phosphate <=> D-Ribulose 5-phosphate. D-Ribulose 5-phosphate <=> D-Xylulose 5-phosphate (R01529, EC 5.1.3.1). Catalysed by ribulose-phosphate 3-epimerase: WS70_02460.
Step 5: D-Ribulose 5-phosphate <=> D-Ribose 5-phosphate. D-Ribose 5-phosphate <=> D-Ribulose 5-phosphate (R01056, EC 5.3.1.6). Catalysed by ribose 5-phosphate isomerase A: WS70_09540; ribose 5-phosphate isomerase B: WS70_18675.

## Serine biosynthesis, glycerate-3P => serine (module M00020, complete in this genome)
Step 1: 3-Phospho-D-glycerate <=> 3-Phosphonooxypyruvate. 3-Phospho-D-glycerate + NAD+ <=> 3-Phosphonooxypyruvate + NADH + H+ (R01513, EC 1.1.1.95). Catalysed by D-3-phosphoglycerate dehydrogenase / 2-oxoglutarate reductase: WS70_11475, WS70_17090.
Step 2: 3-Phosphonooxypyruvate <=> O-Phospho-L-serine. O-Phospho-L-serine + 2-Oxoglutarate <=> 3-Phosphonooxypyruvate + L-Glutamate (R04173, EC 2.6.1.52). Catalysed by phosphoserine aminotransferase: WS70_12645.
Step 3: O-Phospho-L-serine => L-Serine. O-Phospho-L-serine + H2O <=> L-Serine + Orthophosphate (R00582, EC 3.1.3.3). Catalysed by phosphoserine phosphatase: WS70_09075.

## Phenylalanine biosynthesis, chorismate => phenylpyruvate => phenylalanine (module M00024, complete in this genome)
Step 1: Chorismate <=> Prephenate (R01715, EC 5.4.99.5). Catalysed by chorismate mutase: WS70_12845; chorismate mutase / prephenate dehydratase: WS70_12640.
Step 2: Prephenate => Phenylpyruvate. Prephenate <=> Phenylpyruvate + H2O + CO2 (R01373, EC 4.2.1.51, 4.2.1.91). Catalysed by cyclohexadienyl dehydratase: WS70_00605; chorismate mutase / prephenate dehydratase: WS70_12640.
Step 3: Phenylpyruvate => L-Phenylalanine. L-Phenylalanine + 2-Oxoglutarate <=> Phenylpyruvate + L-Glutamate (R00694, EC 2.6.1.57, 2.6.1.9). Catalysed by histidinol-phosphate aminotransferase: WS70_01955, WS70_14945, WS70_22985; aromatic-amino-acid transaminase: WS70_19320, WS70_21340, WS70_28160.

## Citrate cycle, first carbon oxidation, oxaloacetate => 2-oxoglutarate (module M00010, complete in this genome)
Step 1: Oxaloacetate + Acetyl-CoA => Citrate. Citrate + CoA <=> Acetyl-CoA + H2O + Oxaloacetate (R00351, EC 2.3.3.1, 2.3.3.5). Catalysed by citrate synthase: WS70_04440, gltA (WS70_26000); 2-methylcitrate synthase: WS70_18420.
Step 2: Citrate => Isocitrate. Citrate <=> cis-Aconitate + H2O (R01325, EC 4.2.1.3). Catalysed by aconitate hydratase: acnA (WS70_26055). Then: Isocitrate <=> cis-Aconitate + H2O (R01900, EC 4.2.1.3). Catalysed by aconitate hydratase: acnA. Alternatively: Citrate <=> Isocitrate (R01324, EC 4.2.1.3). Catalysed by aconitate hydratase: acnA.
Step 3: Isocitrate => 2-Oxoglutarate. Isocitrate + NADP+ <=> Oxalosuccinate + NADPH + H+ (R01899, EC 1.1.1.42). Catalysed by isocitrate dehydrogenase: WS70_04515. Then: Oxalosuccinate <=> 2-Oxoglutarate + CO2 (R00268, EC 1.1.1.42). Catalysed by isocitrate dehydrogenase: WS70_04515. Alternatively: Isocitrate + NADP+ <=> 2-Oxoglutarate + CO2 + NADPH + H+ (R00267, EC 1.1.1.42). Catalysed by isocitrate dehydrogenase: WS70_04515.

## Proline biosynthesis, glutamate => proline (module M00015, complete in this genome)
Step 1: L-Glutamate => L-Glutamyl 5-phosphate. ATP + L-Glutamate <=> ADP + L-Glutamyl 5-phosphate (R00239, EC 2.7.2.11). Catalysed by glutamate 5-kinase: WS70_02765.
Step 2: L-Glutamyl 5-phosphate => L-Glutamate 5-semialdehyde. L-Glutamate 5-semialdehyde + Orthophosphate + NADP+ <=> L-Glutamyl 5-phosphate + NADPH + H+ (R03313, EC 1.2.1.41). Catalysed by glutamate-5-semialdehyde dehydrogenase: WS70_03105.
Step 3: L-Glutamate 5-semialdehyde => (S)-1-Pyrroline-5-carboxylate. L-Glutamate 5-semialdehyde <=> (S)-1-Pyrroline-5-carboxylate + H2O (R03314). Non-enzymatic.
Step 4: (S)-1-Pyrroline-5-carboxylate => L-Proline. L-Proline + NADP+ <=> (S)-1-Pyrroline-5-carboxylate + NADPH + H+ (R01251, EC 1.5.1.2). Catalysed by pyrroline-5-carboxylate reductase: WS70_03470.

## Arginine biosynthesis, ornithine => arginine (module M00844, complete in this genome)
Step 1: Carbamoyl phosphate + L-Ornithine => L-Citrulline. Carbamoyl phosphate + L-Ornithine <=> Orthophosphate + L-Citrulline (R01398, EC 2.1.3.3). Catalysed by ornithine carbamoyltransferase: WS70_04335, WS70_08345.
Step 2: L-Citrulline + L-Aspartate => N-(L-Arginino)succinate. ATP + L-Citrulline + L-Aspartate <=> AMP + Diphosphate + N-(L-Arginino)succinate (R01954, EC 6.3.4.5). Catalysed by argininosuccinate synthase: WS70_15955, WS70_22970.
Step 3: N-(L-Arginino)succinate => L-Arginine + Fumarate. N-(L-Arginino)succinate <=> Fumarate + L-Arginine (R01086, EC 4.3.2.1). Catalysed by argininosuccinate lyase: WS70_04970, WS70_22940, WS70_22965.

## Cysteine biosynthesis, serine => cysteine (module M00021, complete in this genome)
Step 1: L-Serine => O-Acetyl-L-serine. L-Serine + Acetyl-CoA <=> O-Acetyl-L-serine + CoA (R00586, EC 2.3.1.30). Catalysed by serine O-acetyltransferase: WS70_06515, WS70_17875.
Step 2: O-Acetyl-L-serine + Hydrogen sulfide => L-Cysteine. O-Acetyl-L-serine + Hydrogen sulfide <=> L-Cysteine + Acetate (R00897, EC 2.5.1.47). Catalysed by cysteine synthase: WS70_19905, WS70_22575.

## Methionine biosynthesis, aspartate => homoserine => methionine (module M00017, partly present)
Step 1: L-Aspartate => 4-Phospho-L-aspartate. Reaction R00480 (WS70_06560), as in step 1 of module M00016.
Step 2: 4-Phospho-L-aspartate => L-Aspartate 4-semialdehyde. Reaction R02291 (WS70_25940), as in step 2 of module M00016.
Step 3: L-Aspartate 4-semialdehyde => L-Homoserine. Reaction R01773 (WS70_07780), as in step 3 of module M00018. Alternatively: Reaction R01775 (WS70_07780), as in step 3 of module M00018.
Step 4: L-Homoserine => O-Succinyl-L-homoserine. Succinyl-CoA + L-Homoserine <=> CoA + O-Succinyl-L-homoserine (R01777, EC 2.3.1.46). Catalysed by homoserine O-acetyltransferase/O-succinyltransferase: metX (WS70_16665).
Step 5: O-Succinyl-L-homoserine => L-Cystathionine. Reaction R03260. No gene is listed for this step.
Step 6: From the product of step 3: L-Homoserine => O-Phospho-L-homoserine. Reaction R01771 (WS70_26320), as in step 4 of module M00018.
Step 7: O-Phospho-L-homoserine => L-Cystathionine. Reaction R13363. No gene is listed for this step.
Step 8: L-Cystathionine => L-Homocysteine. L-Cystathionine + H2O <=> L-Homocysteine + Ammonia + Pyruvate (R01286, EC 4.4.1.13). Catalysed by cysteine-S-conjugate beta-lyase: WS70_09080, WS70_13155.
Step 9: L-Homocysteine => L-Methionine. 5-Methyltetrahydrofolate + L-Homocysteine <=> Tetrahydrofolate + L-Methionine (R00946, EC 2.1.1.13). Catalysed by 5-methyltetrahydrofolate--homocysteine methyltransferase: WS70_15510, WS70_15515. Alternatively: 5-Methyltetrahydropteroyltri-L-glutamate + L-Homocysteine <=> Tetrahydropteroyltri-L-glutamate + L-Methionine (R04405, EC 2.1.1.14). Catalysed by 5-methyltetrahydropteroyltriglutamate--homocysteine methyltransferase: WS70_12785.

## Isoleucine biosynthesis, pyruvate => 2-oxobutanoate (module M00535, partly present)
Step 1: Pyruvate => (R)-2-Methylmalate. Reaction R07399. No gene is listed for this step.
Step 2: (R)-2-Methylmalate => 2-Methylmaleate. (R)-2-Methylmalate <=> 2-Methylmaleate + H2O (R03896, EC 4.2.1.35). Catalysed by 3-isopropylmalate/(R)-2-methylmalate dehydratase large subunit: WS70_25965; 3-isopropylmalate/(R)-2-methylmalate dehydratase small subunit: WS70_25955.
Step 3: 2-Methylmaleate => D-erythro-3-Methylmalate. 2-Methylmaleate + H2O <=> D-erythro-3-Methylmalate (R03898, EC 4.2.1.35). Catalysed by 3-isopropylmalate/(R)-2-methylmalate dehydratase large subunit: WS70_25965; 3-isopropylmalate/(R)-2-methylmalate dehydratase small subunit: WS70_25955.
Step 4: D-erythro-3-Methylmalate => 2-Oxobutanoate. 2-Oxobutanoate + CO2 + NADH + H+ <=> D-erythro-3-Methylmalate + NAD+ (R00994, EC 1.1.1.85). Catalysed by 3-isopropylmalate dehydrogenase: WS70_25950.

## Formaldehyde assimilation, ribulose monophosphate pathway (module M00345, partly present)
Step 1: D-Ribulose 5-phosphate + Formaldehyde <=> D-arabino-Hex-3-ulose 6-phosphate. Reaction R05338. No gene is listed for this step.
Step 2: D-arabino-Hex-3-ulose 6-phosphate <=> D-Fructose 6-phosphate. Reaction R05339. No gene is listed for this step.
Step 3: D-Fructose 6-phosphate <=> D-Fructose 1,6-bisphosphate. ATP + D-Fructose 6-phosphate <=> ADP + D-Fructose 1,6-bisphosphate (R00756, EC 2.7.1.11). Catalysed by 6-phosphofructokinase 2: WS70_27305.
Step 4: D-Fructose 1,6-bisphosphate <=> D-Glyceraldehyde 3-phosphate. D-Fructose 1,6-bisphosphate <=> Glycerone phosphate + D-Glyceraldehyde 3-phosphate (R01068, EC 4.1.2.13). Catalysed by fructose-bisphosphate aldolase, class II: WS70_03995.

## Further reactions
* N-Acetyl-L-citrulline => L-Citrulline. N-Acetyl-L-citrulline + H2O <=> Acetate + L-Citrulline (R09107, EC 3.5.1.16). Catalysed by acetylornithine deacetylase: WS70_07205.
* L-Threonine => 2-Oxobutanoate. L-Threonine <=> 2-Oxobutanoate + Ammonia (R00996, EC 4.3.1.19). Catalysed by threonine dehydratase: WS70_07200, WS70_14575, WS70_24050.
* L-Methionine => S-Adenosyl-L-methionine. Orthophosphate + Diphosphate + S-Adenosyl-L-methionine <=> ATP + L-Methionine + H2O (R00177, EC 2.5.1.6). Catalysed by S-adenosylmethionine synthetase: WS70_16585.
* S-Adenosyl-L-homocysteine => S-Ribosyl-L-homocysteine. S-Adenosyl-L-homocysteine + H2O <=> S-Ribosyl-L-homocysteine + Adenine (R00194, EC 3.2.2.9). Catalysed by adenosylhomocysteine nucleosidase: WS70_10100.
* 3-(4-Hydroxyphenyl)pyruvate => L-Tyrosine. L-Tyrosine + 2-Oxoglutarate <=> 3-(4-Hydroxyphenyl)pyruvate + L-Glutamate (R00734, EC 2.6.1.57, 2.6.1.9). Catalysed by histidinol-phosphate aminotransferase: WS70_01955, WS70_14945, WS70_22985; aromatic-amino-acid transaminase: WS70_19320, WS70_21340, WS70_28160.
* Prephenate => L-Arogenate. Oxaloacetate + L-Arogenate <=> L-Aspartate + Prephenate (R01731, EC 2.6.1.57). Catalysed by aromatic-amino-acid transaminase: WS70_19320, WS70_21340, WS70_28160.
* L-Arogenate => L-Phenylalanine. L-Arogenate <=> L-Phenylalanine + H2O + CO2 (R00691, EC 4.2.1.51, 4.2.1.91). Catalysed by cyclohexadienyl dehydratase: WS70_00605; chorismate mutase / prephenate dehydratase: WS70_12640.
* D-Ribose 5-phosphate => 5-Phospho-alpha-D-ribose 1-diphosphate. ATP + D-Ribose 5-phosphate <=> AMP + 5-Phospho-alpha-D-ribose 1-diphosphate (R01049, EC 2.7.6.1). Catalysed by ribose-phosphate pyrophosphokinase: WS70_14930.
* 3-Methyl-2-oxobutanoic acid => alpha-Isopropylmalate. alpha-Isopropylmalate + CoA <=> Acetyl-CoA + 3-Methyl-2-oxobutanoic acid + H2O (R01213, EC 2.3.3.13). Catalysed by 2-isopropylmalate synthase: WS70_11775, WS70_15000.
* alpha-Isopropylmalate => (2R,3S)-3-Isopropylmalate. (2R,3S)-3-Isopropylmalate <=> alpha-Isopropylmalate (R10170, EC 4.2.1.33). Catalysed by 3-isopropylmalate/(R)-2-methylmalate dehydratase large subunit: WS70_25965; 3-isopropylmalate/(R)-2-methylmalate dehydratase small subunit: WS70_25955.
* (2R,3S)-3-Isopropylmalate => 4-Methyl-2-oxopentanoate. (2R,3S)-3-Isopropylmalate + NAD+ <=> 4-Methyl-2-oxopentanoate + CO2 + NADH + H+ (R10052, EC 1.1.1.85). Catalysed by 3-isopropylmalate dehydrogenase: WS70_25950.
* L-Aspartate => L-Asparagine. ATP + L-Aspartate + L-Glutamine + H2O <=> AMP + Diphosphate + L-Asparagine + L-Glutamate (R00578, EC 6.3.5.4). Catalysed by asparagine synthase (glutamine-hydrolysing): WS70_20705, WS70_27850.
* L-Glutamate => L-Glutamine. ATP + L-Glutamate + Ammonia <=> ADP + Orthophosphate + L-Glutamine (R00253, EC 6.3.1.2). Catalysed by glutamine synthetase: WS70_06040, glnA (WS70_06135), WS70_19760, WS70_27795.
* L-Glutamine => L-Glutamate. 2 L-Glutamate + NADP+ <=> L-Glutamine + 2-Oxoglutarate + NADPH + H+ (R00114, EC 1.4.1.13). Catalysed by glutamate synthase (NADPH) large chain: WS70_01850; glutamate synthase (NADPH) small chain: gltD (WS70_01855).
* L-Threonine <=> Glycine. L-Threonine <=> Glycine + Acetaldehyde (R00751, EC 4.1.2.48). Catalysed by threonine aldolase: WS70_18580, WS70_22935.
* Glycine <=> L-Serine. 5,10-Methylenetetrahydrofolate + Glycine + H2O <=> Tetrahydrofolate + L-Serine (R00945, EC 2.1.2.1). Catalysed by glycine hydroxymethyltransferase: glyA (WS70_14065), glyA (WS70_20235).
* L-Serine => Pyruvate. L-Serine <=> Pyruvate + Ammonia (R00220, EC 4.3.1.17, 4.3.1.19). Catalysed by L-serine dehydratase: WS70_00765, WS70_24650; threonine dehydratase: WS70_07200, WS70_14575, WS70_24050.
* 2-Oxoglutarate <=> L-Glutamate. L-Alanine + 2-Oxoglutarate <=> Pyruvate + L-Glutamate (R00258, EC 2.6.1.2). Catalysed by alanine-synthesizing transaminase: WS70_07775.
* (S)-1-Pyrroline-5-carboxylate => L-Proline. L-Proline + NAD+ <=> (S)-1-Pyrroline-5-carboxylate + NADH + H+ (R01248, EC 1.5.1.2). Catalysed by pyrroline-5-carboxylate reductase: WS70_03470.
* O-Phospho-L-serine => L-Cysteine. O-Phospho-L-serine + Hydrogen sulfide <=> L-Cysteine + Orthophosphate (R07274, EC 2.5.1.47). Catalysed by cysteine synthase: WS70_19905, WS70_22575.
* L-Phenylalanine => L-Tyrosine. Tetrahydrobiopterin + L-Phenylalanine + Oxygen <=> Dihydrobiopterin + L-Tyrosine + H2O (R01795, EC 1.14.16.1). Catalysed by phenylalanine-4-hydroxylase: WS70_00440.
* O-Acetyl-L-serine => S-Sulfo-L-cysteine. O-Acetyl-L-serine + Thiosulfate <=> S-Sulfo-L-cysteine + Acetate (R03132, EC 2.5.1.144). Catalysed by S-sulfo-L-cysteine synthase (O-acetyl-L-serine-dependent): WS70_12585.
* L-Histidinol => L-Histidine. L-Histidinol + 2 NAD+ + H2O <=> L-Histidine + 2 NADH + 2 H+ (R01158, EC 1.1.1.23). Catalysed by histidinol dehydrogenase: WS70_01950.
* L-Leucine <=> 4-Methyl-2-oxopentanoate. L-Leucine + 2-Oxoglutarate <=> 4-Methyl-2-oxopentanoate + L-Glutamate (R01090, EC 2.6.1.42). Catalysed by branched-chain amino acid aminotransferase: WS70_03970, WS70_26445.

## Modules complete in this genome
* Valine/isoleucine biosynthesis, pyruvate => valine / 2-oxobutanoate => isoleucine (M00019)
* Serine biosynthesis, glycerate-3P => serine (M00020)
* Cysteine biosynthesis, serine => cysteine (M00021)
* Shikimate pathway, phosphoenolpyruvate + erythrose-4P => chorismate (M00022)
* Tryptophan biosynthesis, chorismate => tryptophan (M00023)
* Phenylalanine biosynthesis, chorismate => phenylpyruvate => phenylalanine (M00024)
* Histidine biosynthesis, PRPP => histidine (M00026)
* Ornithine biosynthesis, glutamate => ornithine (M00028)
* Citrate cycle, first carbon oxidation, oxaloacetate => 2-oxoglutarate (M00010)
* Glycolysis, core module involving three-carbon compounds (M00002)
* PRPP biosynthesis, ribose-5P => PRPP (M00005)
* Pentose phosphate pathway, non-oxidative phase, fructose-6P => ribose-5P (M00007)
* Proline biosynthesis, glutamate => proline (M00015)
* Lysine biosynthesis, succinyl-DAP pathway, aspartate => lysine (M00016)
* Threonine biosynthesis, aspartate => homoserine => threonine (M00018)
* Isoleucine biosynthesis, threonine => 2-oxobutanoate => isoleucine (M00570)
* Leucine biosynthesis, 2-oxoisovalerate => 2-oxoisocaproate (M00432)
* Arginine biosynthesis, ornithine => arginine (M00844)
